phospholipid biosynthesis CL(16:1(9Z)/18:1(9Z)/18:1(9Z)/14:0) (PW001593)

Organism: Escherichia coli K-12 MG1655
Source: ECMDB

Proteins
1-acyl-sn-glycerol-3-phosphate acyltransferase (plsC, b3018, P26647); Acyl carrier protein (acpP, b1094, P0A6A8); CDP-diacylglycerol--glycerol-3-phosphate 3-phosphatidyltransferase (pgsA, b1912, P0ABF8); CDP-diacylglycerol--serine O-phosphatidyltransferase (pssA, b2585, P23830); Cardiolipin synthase C (clsC, b1046, P75919); Glycerol-3-phosphate acyltransferase (plsB, b4041, P0A7A7); Glycerol-3-phosphate dehydrogenase [NAD(P)+] (gpsA, b3608, P0A6S7); Phosphatidate cytidylyltransferase (cdsA, b0175, P0ABG1); Phosphatidylglycerophosphatase A (pgpA, b0418, P18200); Phosphatidylglycerophosphatase B (pgpB, b1278, P0A924); Phosphatidylserine decarboxylase proenzyme (psd, b4160, P0A8K1)

Metabolites
CDP-DG(19:1(9Z)/18:1(9Z)); CL(16:1(9Z)/18:1(9Z)/18:1(9Z)/14:0); Carbon dioxide; Coenzyme A; Cytidine monophosphate; Cytidine triphosphate; DG(19:1(9Z)/18:1(9Z)/0:0); Dihydroxyacetone phosphate; Ethanolamine; Glycerol 3-phosphate; Hydrogen ion; L-Serine; LPA(18:1(9Z)/0:0); NADP; NADPH; Octadecenoyl-CoA (N-C18:1CoA); PE(16:1(9Z)/14:0); PG(18:1(9Z)/18:1(9Z)); PGP(18:1(9Z)/18:1(9Z)); PS(16:1(9Z)/14:0); PS(19:iso/18:1(9Z)); Phosphate; Pyrophosphate; Stearoyl-CoA; Water

Reactions of these enzymes among the pathway's metabolites
1. Dihydroxyacetone phosphate + Hydrogen Ion + NADPH => NADP + Glycerol 3-phosphate; enzyme: Glycerol-3-phosphate dehydrogenase [NAD(P)+] (gpsA)
2. DG(19:1(9Z)/18:1(9Z)/0:0) + Hydrogen Ion + Cytidine triphosphate => Pyrophosphate + CDP-DG(19:1(9Z)/18:1(9Z)); enzyme: Phosphatidate cytidylyltransferase (cdsA)
3. CDP-DG(19:1(9Z)/18:1(9Z)) + Glycerol 3-phosphate => Hydrogen Ion + Cytidine monophosphate + PGP(18:1(9Z)/18:1(9Z)); enzyme: CDP-diacylglycerol--glycerol-3-phosphate 3-phosphatidyltransferase (pgsA)
4. PGP(18:1(9Z)/18:1(9Z)) + Water => Phosphate + PG(18:1(9Z)/18:1(9Z)); enzyme: Phosphatidylglycerophosphatase A (pgpA), Phosphatidylglycerophosphatase B (pgpB)
5. PS(16:1(9Z)/14:0) + Hydrogen Ion => PE(16:1(9Z)/14:0) + Carbon dioxide; enzyme: Phosphatidylserine decarboxylase proenzyme (psd)
6. PG(18:1(9Z)/18:1(9Z)) + PE(16:1(9Z)/14:0) => CL(16:1(9Z)/18:1(9Z)/18:1(9Z)/14:0) + Ethanolamine; enzyme: Cardiolipin synthase C (clsC)